Pentose and glucuronate interconversions in Acinetobacter baumannii AB5256
Subsystem of AGORA2 Acinetobacter baumannii AB5256, a genome-scale metabolic model of Acinetobacter baumannii AB5256, version 2.01. It holds 4 reactions and 7 genes.

1. 2,5-dioxopentanoate:NADP+ 5-oxidoreductase, EC 1.2.1.3, 1.2.1.26
   2,5-Dioxopentanoate + Water + Nicotinamide adenine dinucleotide phosphate <-> 2-Oxoglutarate + 2 proton + Nicotinamide adenine dinucleotide phosphate - reduced  (cytosol)
   Genes: H022_RS0110820 or H022_RS0110475 or H022_RS0109685 or H022_RS0113675
   MetaNetX MNXR5727

2. arabinose-5-phosphate isomerase, EC 5.3.1.13
   D-ribulose 5-phosphate(2-) <-> D-Arabinose 5-phosphate  (cytosol)
   Genes: H022_RS0114220
   MetaNetX MNXR300

3. L-ribulose-5-phosphate 3-epimerase, EC 5.1.3.22, 5.-.-.-
   L-Ribulose 5-phosphate <-> L-Xylulose 5-phosphate  (cytosol)
   Genes: 1116235.3.1396_38.peg
   MetaNetX MNXR5347

4. D-Xylonate hydro-lyase, EC 4.2.1.82
   D-Xylonate -> 2-Dehydro-3-deoxy-D-xylonate + Water  (cytosol)
   Genes: H022_RS0110825
   MetaNetX MNXR8578

Genes: H022_RS0110820, H022_RS0110475, H022_RS0109685, H022_RS0113675, H022_RS0114220, 1116235.3.1396_38.peg, H022_RS0110825